A KEGG organism pathway
Organism: Brachyspira hyodysenteriae JR80 (Prokaryotes > Bacteria > Spirochaetota > Brachyspira)
Projected from a reference pathway through KEGG orthologs, so not all of it need apply to this organism.
Only part of this genome's gene assignments is listed here.

Reactions
  Pyruvate + L-Aspartate 4-semialdehyde => (2S,4S)-4-Hydroxy-2,3,4,5-tetrahydrodipicolinate. L-Aspartate 4-semialdehyde + Pyruvate <=> (2S,4S)-4-Hydroxy-2,3,4,5-tetrahydrodipicolinate + H2O (R10147, EC 4.3.3.7). Catalysed by 4-hydroxy-tetrahydrodipicolinate synthase: dapA (JR80WH_001154).
  (2S,4S)-4-Hydroxy-2,3,4,5-tetrahydrodipicolinate => 2,3,4,5-Tetrahydrodipicolinate. 2,3,4,5-Tetrahydrodipicolinate + NAD+ + H2O <=> (2S,4S)-4-Hydroxy-2,3,4,5-tetrahydrodipicolinate + NADH + H+ (R04198, EC 1.17.1.8). Catalysed by 4-hydroxy-tetrahydrodipicolinate reductase: dapB (JR80WH_001153).
  (2S,4S)-4-Hydroxy-2,3,4,5-tetrahydrodipicolinate => 2,3,4,5-Tetrahydrodipicolinate. 2,3,4,5-Tetrahydrodipicolinate + NADP+ + H2O <=> (2S,4S)-4-Hydroxy-2,3,4,5-tetrahydrodipicolinate + NADPH + H+ (R04199, EC 1.17.1.8). Catalysed by 4-hydroxy-tetrahydrodipicolinate reductase: dapB.

This pathway is Monobactam biosynthesis - Brachyspira hyodysenteriae JR80.
KEGG pathway bhyj00261
Class: Metabolism > Biosynthesis of other secondary metabolites

Monobactams are beta-lactam antibiotics containing a monocyclic beta-lactam nucleus, which is structurally different from penicillin and cephalosporin core structures with another fused ring. This diagram shows biosynthesis of nocardicin A, a naturally occurring monobactam, via the pentapeptide formed by condensation of L-4-hydroxyphenylglycine (L-pHPG), L-arginine and L-serine. Other naturally occurring monobactams are also shown but the biosynthetic pathway is not yet fully characterized. Sulfazecin and other 3-aminomonobactamic acid derivatives are derived from serine or threonine, and tabtoxinine-beta-lactam is a phytotoxin. Aztreonam, a synthetic monobactam originally isolated as SQ 26,180 from Chromobacterium violaceum, is the first clinically used monobactam.
